One subsystem of Pseudomonas_E_yamanorum_MAG_02__testmultiplegenomes_RAST_fbamodel_SEED_model (TheMEMOLab/SalmonMicrobialGenomeAtlas_SMGA), a genome-scale metabolic model of an organism or community that the file does not name: 37 reactions and 27 genes.
The model file names no subsystems; reactions are grouped by the subsystem or pathway that their identifiers have in BiGG, VMH, KEGG or MetaCyc, so a group may be only a fragment of its pathway.

- ATP + 2'-Deoxy-5-hydroxymethylcytidine-5'-diphosphate → ADP + 2'-Deoxy-5-hydroxymethylcytidine-5'-triphosphate in the cytosol_0. ATP 2 deoxy 5 hydroxymethylcytidine 5 diphosphate phosphotransferase (EC 2.7.4.6), encoded by Pseudomonas_E_yamanorum_MAG_02__testmultiplegenomes.RAST.CDS.174.
- H2O + dCMP → Phosphate + Deoxycytidine in the cytosol_0. 2'-Deoxycytidine 5'-monophosphate phosphohydrolase (EC 3.1.3.-, 3.1.3.5), encoded by Pseudomonas_E_yamanorum_MAG_02__testmultiplegenomes.RAST.CDS.4962 or Pseudomonas_E_yamanorum_MAG_02__testmultiplegenomes.RAST.CDS.2823 or Pseudomonas_E_yamanorum_MAG_02__testmultiplegenomes.RAST.CDS.4962.
- H2O + S-Dihydroorotate ⇌ H+ + N-Carbamoyl-L-aspartate in the cytosol_0. (S)-Dihydroorotate amidohydrolase (EC 3.5.2.3), encoded by Pseudomonas_E_yamanorum_MAG_02__testmultiplegenomes.RAST.CDS.1256.
- NAD + Hydrouracil ⇌ NADH + H+ + Uracil in the cytosol_0. 5,6-Dihydrouracil:NAD+ oxidoreductase (EC 1.3.1.1), encoded by Pseudomonas_E_yamanorum_MAG_02__testmultiplegenomes.RAST.CDS.3978 or Pseudomonas_E_yamanorum_MAG_02__testmultiplegenomes.RAST.CDS.3979.
- Uracil + PRPP → PPi + H+ + UMP in the cytosol_0. UMP diphosphate phospho alpha D ribosyltransferase (EC 2.4.2.9), encoded by Pseudomonas_E_yamanorum_MAG_02__testmultiplegenomes.RAST.CDS.4692.
- H2O + UMP → Phosphate + Uridine in the cytosol_0. Uridine 5'-monophosphate phosphohydrolase (EC 3.1.3.5), encoded by Pseudomonas_E_yamanorum_MAG_02__testmultiplegenomes.RAST.CDS.4962 or Pseudomonas_E_yamanorum_MAG_02__testmultiplegenomes.RAST.CDS.2823 or Pseudomonas_E_yamanorum_MAG_02__testmultiplegenomes.RAST.CDS.4962.
- ATP + H+ + UMP ⇌ ADP + UDP in the cytosol_0. ATP UMP phosphotransferase (EC 2.7.4.14, 2.7.4.22, 2.7.4.4), encoded by Pseudomonas_E_yamanorum_MAG_02__testmultiplegenomes.RAST.CDS.4990.
- H2O + CMP → Phosphate + Cytidine in the cytosol_0. Cytidine-5'-monophosphate phosphohydrolase (EC 3.1.3.5, 3.1.3.91), encoded by Pseudomonas_E_yamanorum_MAG_02__testmultiplegenomes.RAST.CDS.4962 or Pseudomonas_E_yamanorum_MAG_02__testmultiplegenomes.RAST.CDS.2823 or Pseudomonas_E_yamanorum_MAG_02__testmultiplegenomes.RAST.CDS.4962.
- H2O + CDP → Phosphate + CMP + 2 H+ in the cytosol_0. CDP phosphohydrolase (EC 3.6.1.5, 3.6.1.6), encoded by Pseudomonas_E_yamanorum_MAG_02__testmultiplegenomes.RAST.CDS.1231.
- H2O + H+ + 5-Methylcytosine → NH3 + Thymine in the cytosol_0. 5-Methylcytosine aminohydrolase (EC 3.5.4.1), encoded by Pseudomonas_E_yamanorum_MAG_02__testmultiplegenomes.RAST.CDS.5252.
- H2O + UppppU → UTP + H+ + UMP in the cytosol_0. P1 P4 bis5 uridyl tetraphosphate uridylohydrolase (EC 3.6.1.17), encoded by Pseudomonas_E_yamanorum_MAG_02__testmultiplegenomes.RAST.CDS.1549 or Pseudomonas_E_yamanorum_MAG_02__testmultiplegenomes.RAST.CDS.1550.
- H2O + UTP → PPi + 2 H+ + UMP in the cytosol_0. Uridine triphosphate pyrophosphohydrolase (EC 3.6.1.19, 3.6.1.8), encoded by Pseudomonas_E_yamanorum_MAG_02__testmultiplegenomes.RAST.CDS.151.
- H2O + ATP + L-Glutamine + UTP → ADP + Phosphate + L-Glutamate + CTP + 2 H+ in the cytosol_0. UTP L glutamine amido ligase ADP forming (EC 6.3.4.2), encoded by Pseudomonas_E_yamanorum_MAG_02__testmultiplegenomes.RAST.CDS.4973.
- H2O + CTP + H+ → NH3 + UTP in the cytosol_0. CTP aminohydrolase (EC 3.5.4.13), encoded by Pseudomonas_E_yamanorum_MAG_02__testmultiplegenomes.RAST.CDS.4957.
- ATP + NH3 + UTP → ADP + Phosphate + CTP + 2 H+ in the cytosol_0. UTP:ammonia ligase(ADP-forming) (EC 6.3.4.2), encoded by Pseudomonas_E_yamanorum_MAG_02__testmultiplegenomes.RAST.CDS.4973.
- ATP + CDP ⇌ ADP + CTP in the cytosol_0. ATP CDP phosphotransferase (EC 2.7.4.6), encoded by Pseudomonas_E_yamanorum_MAG_02__testmultiplegenomes.RAST.CDS.174.
- H2O + CTP → PPi + CMP + 2 H+ in the cytosol_0. CTP diphosphohydrolase diphosphate forming (EC 3.6.1.-, 3.6.1.65, 3.6.1.8), encoded by Pseudomonas_E_yamanorum_MAG_02__testmultiplegenomes.RAST.CDS.151.
- ATP + UDP ⇌ ADP + UTP in the cytosol_0. ATP UDP phosphotransferase (EC 2.7.4.6), encoded by Pseudomonas_E_yamanorum_MAG_02__testmultiplegenomes.RAST.CDS.174.
- H2O + UDP → Phosphate + 2 H+ + UMP in the cytosol_0. UDP phosphohydrolase (EC 3.6.1.5, 3.6.1.6), encoded by Pseudomonas_E_yamanorum_MAG_02__testmultiplegenomes.RAST.CDS.1231.
- ATP + H+ + dUMP ⇌ ADP + dUDP in the cytosol_0. ATP dUMP phosphotransferase (EC 2.7.4.4, 2.7.4.9), encoded by Pseudomonas_E_yamanorum_MAG_02__testmultiplegenomes.RAST.CDS.5087.
- ATP + dUDP ⇌ ADP + dUTP in the cytosol_0. ATP dUDP phosphotransferase (EC 2.7.4.6), encoded by Pseudomonas_E_yamanorum_MAG_02__testmultiplegenomes.RAST.CDS.174.
- H2O + Hydrouracil → H+ + 3-Ureidopropanoate in the cytosol_0. 5,6-Dihydrouracil amidohydrolase (EC 3.5.2.2), encoded by Pseudomonas_E_yamanorum_MAG_02__testmultiplegenomes.RAST.CDS.3980.
- H2O + 2 H+ + 3-Ureidopropanoate → CO2 + NH3 + beta-Alanine in the cytosol_0. N-Carbamoyl-beta-alanine amidohydrolase (EC 3.5.1.6), encoded by Pseudomonas_E_yamanorum_MAG_02__testmultiplegenomes.RAST.CDS.3982 or Pseudomonas_E_yamanorum_MAG_02__testmultiplegenomes.RAST.CDS.1664 or Pseudomonas_E_yamanorum_MAG_02__testmultiplegenomes.RAST.CDS.5072 or Pseudomonas_E_yamanorum_MAG_02__testmultiplegenomes.RAST.CDS.5071.
- H2O + CMP ⇌ ribose-5-phosphate + Cytosine in the cytosol_0. Cytidine 5 monophosphate phosphoribohydrolase (EC 3.2.2.10), encoded by Pseudomonas_E_yamanorum_MAG_02__testmultiplegenomes.RAST.CDS.4670.
- H2O + H+ + Cytosine → NH3 + Uracil in the cytosol_0. Cytosine aminohydrolase (EC 3.5.4.1), encoded by Pseudomonas_E_yamanorum_MAG_02__testmultiplegenomes.RAST.CDS.5252.
- H2O + dUMP → Phosphate + Deoxyuridine in the cytosol_0. 2 Deoxyuridine 5 monophosphate phosphohydrolase (EC 3.1.3.5), encoded by Pseudomonas_E_yamanorum_MAG_02__testmultiplegenomes.RAST.CDS.4962 or Pseudomonas_E_yamanorum_MAG_02__testmultiplegenomes.RAST.CDS.4962 or Pseudomonas_E_yamanorum_MAG_02__testmultiplegenomes.RAST.CDS.2823 or Pseudomonas_E_yamanorum_MAG_02__testmultiplegenomes.RAST.CDS.4962.
- H2O + Dihydrothymine → H+ + 3-Ureidoisobutyrate in the cytosol_0. 5,6-Dihydrothymine amidohydrolase (EC 3.5.2.2), encoded by Pseudomonas_E_yamanorum_MAG_02__testmultiplegenomes.RAST.CDS.3980.
- H2O + 2 H+ + 3-Ureidoisobutyrate → CO2 + NH3 + 3-Aminoisobutanoate in the cytosol_0. 3-Ureidoisobutyrate amidohydrolase (EC 3.5.1.6), encoded by Pseudomonas_E_yamanorum_MAG_02__testmultiplegenomes.RAST.CDS.3982 or Pseudomonas_E_yamanorum_MAG_02__testmultiplegenomes.RAST.CDS.5071 or Pseudomonas_E_yamanorum_MAG_02__testmultiplegenomes.RAST.CDS.5072 or Pseudomonas_E_yamanorum_MAG_02__testmultiplegenomes.RAST.CDS.1664.
- 5-10-Methylenetetrahydrofolate + dUMP → dTMP + Dihydrofolate in the cytosol_0. 5,10-Methylenetetrahydrofolate:dUMP C-methyltransferase (EC 2.1.1.45), encoded by Pseudomonas_E_yamanorum_MAG_02__testmultiplegenomes.RAST.CDS.3848.
- H2O + dTMP → Phosphate + Thymidine in the cytosol_0. Thymidylate 5'-phosphohydrolase (EC 3.1.3.35, 3.1.3.5), encoded by Pseudomonas_E_yamanorum_MAG_02__testmultiplegenomes.RAST.CDS.4962 or Pseudomonas_E_yamanorum_MAG_02__testmultiplegenomes.RAST.CDS.2823 or Pseudomonas_E_yamanorum_MAG_02__testmultiplegenomes.RAST.CDS.4962.
- ATP + H+ + dTMP ⇌ ADP + dTDP in the cytosol_0. ATP:dTMP phosphotransferase (EC 2.7.4.12, 2.7.4.13, 2.7.4.9), encoded by Pseudomonas_E_yamanorum_MAG_02__testmultiplegenomes.RAST.CDS.5087.
- ATP + dTDP ⇌ ADP + TTP in the cytosol_0. ATP dTDP phosphotransferase (EC 2.7.4.6), encoded by Pseudomonas_E_yamanorum_MAG_02__testmultiplegenomes.RAST.CDS.174.
- ATP + dCDP ⇌ ADP + dCTP in the cytosol_0. ATP dCDP phosphotransferase (EC 2.7.4.6), encoded by Pseudomonas_E_yamanorum_MAG_02__testmultiplegenomes.RAST.CDS.174.
- H2O + H+ + dCTP → NH3 + dUTP in the cytosol_0. dCTP aminohydrolase (EC 3.5.4.13), encoded by Pseudomonas_E_yamanorum_MAG_02__testmultiplegenomes.RAST.CDS.4957.
- CDP + trdrd → H2O + dCDP + trdox in the cytosol_0. 2'-Deoxycytidine diphosphate:oxidized-thioredoxin 2'-oxidoreductase (EC 1.17.4.1), encoded by Pseudomonas_E_yamanorum_MAG_02__testmultiplegenomes.RAST.CDS.2399 or Pseudomonas_E_yamanorum_MAG_02__testmultiplegenomes.RAST.CDS.2858.
- NADPH + H+ + trdox ⇌ NADP + trdrd in the cytosol_0. NADPH oxidized thioredoxin oxidoreductase (EC 1.6.4.5, 1.8.1.9), encoded by Pseudomonas_E_yamanorum_MAG_02__testmultiplegenomes.RAST.CDS.1384 or Pseudomonas_E_yamanorum_MAG_02__testmultiplegenomes.RAST.CDS.2146.
- UDP + trdrd → H2O + dUDP + trdox in the cytosol_0. 2 Deoxyuridine 5 diphosphate oxidized thioredoxin 2 oxidoreductase (EC 1.17.4.1), encoded by Pseudomonas_E_yamanorum_MAG_02__testmultiplegenomes.RAST.CDS.2399 or Pseudomonas_E_yamanorum_MAG_02__testmultiplegenomes.RAST.CDS.2858.

Subsystem: Pyrimidine metabolism